Peptostreptococcaceae_MAG_01_testmultiplegenomes (TheMEMOLab/SalmonMicrobialGenomeAtlas_SMGA): Reactions with no subsystem (part 2 of 2)
Organism: an organism or community that the file does not name
160 reactions and 126 genes.

83. diacylglycerol kinase n C18 0 (R_rxn08299), EC 2.7.1.107
   ATP + 1,2-Diacyl-sn-glycerol (dioctadecanoyl, n-C18:0) => ADP + 1,2-dioctadecanoyl-sn-glycerol 3-phosphate  (cytosol)
   Genes: Peptostreptococcaceae_MAG_01__testmultiplegenomes.RAST.CDS.1509

84. CDP diacylglycerol synthetase n C18 0 (R_rxn08311), EC 2.7.7.41
   CTP + 1,2-dioctadecanoyl-sn-glycerol 3-phosphate => H+ + Diphosphate + CDP-1,2-dioctadecanoylglycerol  (cytosol)
   Genes: Peptostreptococcaceae_MAG_01__testmultiplegenomes.RAST.CDS.394

85. Phosphatidylglycerol synthase n C18 0 (R_rxn09113), EC 2.7.8.5
   Glycerol 3-phosphate + CDP-1,2-dioctadecanoylglycerol <=> CMP + Phosphatidylglycerophosphate (dioctadecanoyl, n-C18:0)  (cytosol)
   Genes: Peptostreptococcaceae_MAG_01__testmultiplegenomes.RAST.CDS.1268

86. phosphatidylglycerol phosphate phosphatase periplasm n C18 0 (R_rxn09106), EC 3.1.3.27
   H2O + Phosphatidylglycerophosphate (dioctadecanoyl, n-C18:0) => H+ + Phosphate + Phosphatidylglycerol (dioctadecanoyl, n-C18:0)  (cytosol)
   Genes: unknown gene

87. stearoyl cardiolipin synthase (R_rxn10336)
   2 Phosphatidylglycerol (dioctadecanoyl, n-C18:0) => Glycerol + Cardiolipin (tetraoctadecanoyl, n-C18:0)  (cytosol)
   Genes: unknown gene

88. Phosphatidylserine syntase n C18 0 (R_rxn09210), EC 2.7.8.8
   L-Serine + CDP-1,2-dioctadecanoylglycerol => 2 H+ + CMP + Phosphatidylserine (dioctadecanoyl, n-C18:0)  (cytosol)
   Genes: unknown gene

89. Phosphatidylserine decarboxylase n C18 0 (R_rxn09202), EC 4.1.1.65
   2 H+ + Phosphatidylserine (dioctadecanoyl, n-C18:0) => CO2 + Phosphatidylethanolamine (dioctadecanoyl, n-C18:0)  (cytosol)
   Genes: unknown gene

90. diacylglycerol kinase n C18 1 (R_rxn08300), EC 2.7.1.107
   ATP + 1,2-Diacyl-sn-glycerol (dioctadec-11-enoyl, n-C18:1) <=> ADP + 1,2-dioctadec-11-enoyl-sn-glycerol 3-phosphate  (cytosol)
   Genes: Peptostreptococcaceae_MAG_01__testmultiplegenomes.RAST.CDS.1509

91. CDP diacylglycerol synthetase n C18 1 (R_rxn08312), EC 2.7.7.41
   CTP + 1,2-dioctadec-11-enoyl-sn-glycerol 3-phosphate => H+ + Diphosphate + CDP-1,2-dioctadec-11-enoylglycerol  (cytosol)
   Genes: Peptostreptococcaceae_MAG_01__testmultiplegenomes.RAST.CDS.394

92. Phosphatidylglycerol synthase n C18 1 (R_rxn09114), EC 2.7.8.5
   Glycerol 3-phosphate + CDP-1,2-dioctadec-11-enoylglycerol <=> CMP + Phosphatidylglycerophosphate (dioctadec-11-enoyl, n-C18:1)  (cytosol)
   Genes: Peptostreptococcaceae_MAG_01__testmultiplegenomes.RAST.CDS.1268

93. enterobactin FeIII binding spontaneous (R_rxn08502)
   Enterochelin + Iron (Fe3+) => Fe-enterobactin  (extracellular space)
   Genes: unknown gene

94. LPS heptose kinase I LPS core synthesis (R_rxn08708)
   ATP + Heptosyl-heptosyl-kdo2-lipidA => 4 H+ + ADP + Phospho-heptosyl-heptosyl-kdo2-lipidA  (cytosol)
   Genes: unknown gene

95. heptosyltransferase III LPS core synthesis (R_rxn08712)
   ADP-L-glycero-D-manno-heptose + Phospho-heptosyl-heptosyl-kdo2-lipidA => ADP + Heptosyl-phospho-heptosyl-heptosyl-kdo2-lipidA  (cytosol)
   Genes: unknown gene

96. LPS heptose kinase II LPS core synthesis (R_rxn08709)
   ATP + Heptosyl-phospho-heptosyl-heptosyl-kdo2-lipidA => H+ + ADP + Phospho-heptosyl-phospho-heptosyl-heptosyl-kdo2-lipidA  (cytosol)
   Genes: unknown gene

97. 3 deoxy D manno octulosonic acid transferase III LPS core biosynthesis (R_rxn08954)
   CMP-3-deoxy-D-manno-octulosonate + Phospho-heptosyl-phospho-heptosyl-heptosyl-kdo2-lipidA => H+ + CMP + Kdo-phospho-heptosyl-phospho-heptosyl-heptosyl-kdo2-lipidA  (cytosol)
   Genes: unknown gene

98. rhamnosyltransferase I LPS core biosynthesis (R_rxn09225)
   4 H+ + DTDP-L-rhamnose + Kdo-phospho-heptosyl-phospho-heptosyl-heptosyl-kdo2-lipidA => DTDP + Inner core oligosaccharide lipid A (E coli)  (cytosol)
   Genes: unknown gene

99. glucosyltransferase I LPS core synthesis (R_rxn08618)
   UDPglucose + Inner core oligosaccharide lipid A (E coli) => 4 H+ + UDP + Glucosyl-inner core oligosaccharide lipid A  (cytosol)
   Genes: unknown gene

100. galactosyltransferase I LPS core synthesis (R_rxn08583)
   UDPglucose + Glucosyl-inner core oligosaccharide lipid A <=> UDP + Galactosyl-glucosyl-inner core oligosaccharide lipid A  (cytosol)
   Genes: Peptostreptococcaceae_MAG_01__testmultiplegenomes.RAST.CDS.264

101. glucosyltransferase II LPS core synthesis (R_rxn08619)
   UDPglucose + Galactosyl-glucosyl-inner core oligosaccharide lipid A => UDP + Glucosyl-galactosyl-glucosyl-inner core oligosaccharide lipid A  (cytosol)
   Genes: unknown gene

102. glucosyltransferase III LPS core synthesis (R_rxn08620)
   UDPglucose + Glucosyl-galactosyl-glucosyl-inner core oligosaccharide lipid A => UDP + Glucosyl-glucosyl-galactosyl-glucosyl-inner core oligosaccharide lipid A  (cytosol)
   Genes: unknown gene

103. heptosyltransferase IV LPS core synthesis (R_rxn08713)
   ADP-L-glycero-D-manno-heptose + Glucosyl-glucosyl-galactosyl-glucosyl-inner core oligosaccharide lipid A => ADP + Core oligosaccharide lipid A  (cytosol)
   Genes: unknown gene

104. lactate oxidation (R_rxn08792), EC 1.1.2.3
   L-Lactate + Ubiquinone-8 => Pyruvate + Ubiquinol-8  (cytosol)
   Genes: Peptostreptococcaceae_MAG_01__testmultiplegenomes.RAST.CDS.253

105. RXN0 5107c (R_rxn09014), EC 3.6.1.-
   H2O + DTTP => 2 H+ + Diphosphate + DTMP  (cytosol)
   Genes: Peptostreptococcaceae_MAG_01__testmultiplegenomes.RAST.CDS.2123

106. Guanylate kinase (R_rxn09562)
   H+ + GMP + DATP <=> GDP + DADP  (cytosol)
   Genes: Peptostreptococcaceae_MAG_01__testmultiplegenomes.RAST.CDS.2182

107. teichuronic acid n45 unlinked GalNAc GlcA repeated (R_rxn09996)
   45 UDP-D-glucuronate + 45 UDP-N-acetyl-D-galactosamine <=> 45 UDP + 45 UMP + Teichuronic acid GlcA GalNac 45 repeating unit C630H945N45O630P45  (cytosol)
   Genes: Peptostreptococcaceae_MAG_01__testmultiplegenomes.RAST.CDS.1368

108. adenylate kinase Inorganic triphosphate (R_rxn10052)
   AMP + Inorganic triphosphate => ADP + Diphosphate  (cytosol)
   Genes: unknown gene

109. S adenosylmethione 2 demethylmenaquinone methyltransferase (R_rxn10094)
   S-Adenosyl-L-methionine + 2-Demethylmenaquinone 8 => H+ + S-Adenosyl-L-homocysteine + Menaquinone 8  (cytosol)
   Genes: unknown gene

110. L Lactate dehydrogenase menaquinone (R_rxn08793), EC 1.1.2.3
   L-Lactate + Menaquinone 8 => Pyruvate + Menaquinol 8  (cytosol)
   Genes: Peptostreptococcaceae_MAG_01__testmultiplegenomes.RAST.CDS.253

111. isoheptadecanoyl Diacylglycerol kinase (R_rxn10253), EC 2.7.1.107
   ATP + 12dihdglyc <=> ADP + pai17  (cytosol)
   Genes: Peptostreptococcaceae_MAG_01__testmultiplegenomes.RAST.CDS.1509

112. isoheptadecanoyl phosphatidate cytidylyltransferase (R_rxn10220), EC 2.7.7.41
   CTP + pai17 => H+ + Diphosphate + cdpdihpdecg  (cytosol)
   Genes: Peptostreptococcaceae_MAG_01__testmultiplegenomes.RAST.CDS.394

113. isoheptadecanoyl CDPdiacylglycerol sn glycerol 3 phosphate 3 phosphatidyltransferase (R_rxn10259), EC 2.7.8.5
   Glycerol 3-phosphate + cdpdihpdecg <=> CMP + pgpi17  (cytosol)
   Genes: Peptostreptococcaceae_MAG_01__testmultiplegenomes.RAST.CDS.1268

114. anteisoheptadecanoyl Diacylglycerol kinase (R_rxn10254), EC 2.7.1.107
   ATP + 12daihdglyc <=> ADP + paai17  (cytosol)
   Genes: Peptostreptococcaceae_MAG_01__testmultiplegenomes.RAST.CDS.1509

115. anteisoheptadecanoyl phosphatidate cytidylyltransferase (R_rxn10221), EC 2.7.7.41
   CTP + paai17 => H+ + Diphosphate + cdpdaihpdecg  (cytosol)
   Genes: Peptostreptococcaceae_MAG_01__testmultiplegenomes.RAST.CDS.394

116. anteisoheptadecanoyl CDPdiacylglycerol sn glycerol 3 phosphate 3 phosphatidyltransferase (R_rxn10260), EC 2.7.8.5
   Glycerol 3-phosphate + cdpdaihpdecg <=> CMP + pgpai17  (cytosol)
   Genes: Peptostreptococcaceae_MAG_01__testmultiplegenomes.RAST.CDS.1268

117. isotetradecanoyl Diacylglycerol kinase (R_rxn10255), EC 2.7.1.107
   ATP + 12ditdglyc <=> ADP + pai14  (cytosol)
   Genes: Peptostreptococcaceae_MAG_01__testmultiplegenomes.RAST.CDS.1509

118. isotetradecanoyl phosphatidate cytidylyltransferase (R_rxn10222), EC 2.7.7.41
   CTP + pai14 => H+ + Diphosphate + cdpditdecg  (cytosol)
   Genes: Peptostreptococcaceae_MAG_01__testmultiplegenomes.RAST.CDS.394

119. isotetradecanoyl CDPdiacylglycerol sn glycerol 3 phosphate 3 phosphatidyltransferase (R_rxn10261), EC 2.7.8.5
   Glycerol 3-phosphate + cdpditdecg <=> CMP + pgpi14  (cytosol)
   Genes: Peptostreptococcaceae_MAG_01__testmultiplegenomes.RAST.CDS.1268

120. isopentadecanoyl Diacylglycerol kinase (R_rxn10256), EC 2.7.1.107
   ATP + 12dipdglyc <=> ADP + pai15  (cytosol)
   Genes: Peptostreptococcaceae_MAG_01__testmultiplegenomes.RAST.CDS.1509

121. isopentadecanoyl phosphatidate cytidylyltransferase (R_rxn10223), EC 2.7.7.41
   CTP + pai15 => H+ + Diphosphate + cdpdipdecg  (cytosol)
   Genes: Peptostreptococcaceae_MAG_01__testmultiplegenomes.RAST.CDS.394

122. isopentadecanoyl CDPdiacylglycerol sn glycerol 3 phosphate 3 phosphatidyltransferase (R_rxn10262), EC 2.7.8.5
   Glycerol 3-phosphate + cdpdipdecg <=> CMP + pgpi15  (cytosol)
   Genes: Peptostreptococcaceae_MAG_01__testmultiplegenomes.RAST.CDS.1268

123. anteisopentadecanoyl Diacylglycerol kinase (R_rxn10257), EC 2.7.1.107
   ATP + 12daipdglyc <=> ADP + paai15  (cytosol)
   Genes: Peptostreptococcaceae_MAG_01__testmultiplegenomes.RAST.CDS.1509

124. anteisopentadecanoyl phosphatidate cytidylyltransferase (R_rxn10224), EC 2.7.7.41
   CTP + paai15 => H+ + Diphosphate + cdpdaipdecg  (cytosol)
   Genes: Peptostreptococcaceae_MAG_01__testmultiplegenomes.RAST.CDS.394

125. anteisopentadecanoyl CDPdiacylglycerol sn glycerol 3 phosphate 3 phosphatidyltransferase (R_rxn10263), EC 2.7.8.5
   Glycerol 3-phosphate + cdpdaipdecg <=> CMP + pgpai15  (cytosol)
   Genes: Peptostreptococcaceae_MAG_01__testmultiplegenomes.RAST.CDS.1268

126. isohexadecanoyl Diacylglycerol kinase (R_rxn10258), EC 2.7.1.107
   ATP + 12dixdglyc => ADP + pai16  (cytosol)
   Genes: Peptostreptococcaceae_MAG_01__testmultiplegenomes.RAST.CDS.1509

127. isohexadecanoyl phosphatidate cytidylyltransferase (R_rxn10225), EC 2.7.7.41
   CTP + pai16 => H+ + Diphosphate + cdpdihdecg  (cytosol)
   Genes: Peptostreptococcaceae_MAG_01__testmultiplegenomes.RAST.CDS.394

128. isohexadecanoyl CDPdiacylglycerol sn glycerol 3 phosphate 3 phosphatidyltransferase (R_rxn10264), EC 2.7.8.5
   Glycerol 3-phosphate + cdpdihdecg <=> CMP + pgpi16  (cytosol)
   Genes: Peptostreptococcaceae_MAG_01__testmultiplegenomes.RAST.CDS.1268

129. palmitoyl UDP glucosyltransferase monoglucosyl (R_rxn10280)
   UDPglucose + 1,2-Diacyl-sn-glycerol (dihexadecanoyl, n-C16:0) <=> UDP + m12dpglyc  (cytosol)
   Genes: Peptostreptococcaceae_MAG_01__testmultiplegenomes.RAST.CDS.761

130. palmitoyl UDP glucosyltransferase diglucosyl (R_rxn10271)
   UDPglucose + m12dpglyc <=> UDP + diglcpg160  (cytosol)
   Genes: Peptostreptococcaceae_MAG_01__testmultiplegenomes.RAST.CDS.761

131. myristoyl UDP glucosyltransferase monoglucosyl (R_rxn10281)
   UDPglucose + 1,2-Diacyl-sn-glycerol (ditetradecanoyl, n-C14:0) <=> UDP + m12dmglyc  (cytosol)
   Genes: Peptostreptococcaceae_MAG_01__testmultiplegenomes.RAST.CDS.761

132. myristoyl UDP glucosyltransferase diglucosyl (R_rxn10272)
   UDPglucose + m12dmglyc <=> UDP + diglcpg140  (cytosol)
   Genes: Peptostreptococcaceae_MAG_01__testmultiplegenomes.RAST.CDS.761

133. stearoyl UDP glucosyltransferase monoglucosyl (R_rxn10282)
   UDPglucose + 1,2-Diacyl-sn-glycerol (dioctadecanoyl, n-C18:0) <=> UDP + m12dsglyc  (cytosol)
   Genes: Peptostreptococcaceae_MAG_01__testmultiplegenomes.RAST.CDS.761

134. stearoyl UDP glucosyltransferase diglucosyl (R_rxn10273)
   UDPglucose + m12dsglyc <=> UDP + diglcpg180  (cytosol)
   Genes: Peptostreptococcaceae_MAG_01__testmultiplegenomes.RAST.CDS.761

135. isoheptadecanoyl UDP glucosyltransferase monoglucosyl (R_rxn10283)
   UDPglucose + 12dihdglyc <=> UDP + m12dihglyc  (cytosol)
   Genes: Peptostreptococcaceae_MAG_01__testmultiplegenomes.RAST.CDS.761

136. isoheptadecanoyl UDP glucosyltransferase diglucosyl (R_rxn10274)
   UDPglucose + m12dihglyc <=> UDP + diglcpgi17  (cytosol)
   Genes: Peptostreptococcaceae_MAG_01__testmultiplegenomes.RAST.CDS.761

137. anteisoheptadecanoyl UDP glucosyltransferase monoglucosyl (R_rxn10284)
   UDPglucose + 12daihdglyc <=> UDP + m12dahglyc  (cytosol)
   Genes: Peptostreptococcaceae_MAG_01__testmultiplegenomes.RAST.CDS.761

138. anteisoheptadecanoyl UDP glucosyltransferase diglucosyl (R_rxn10275)
   UDPglucose + m12dahglyc <=> UDP + diglcpgai17  (cytosol)
   Genes: Peptostreptococcaceae_MAG_01__testmultiplegenomes.RAST.CDS.761

139. isotetradecanoyl UDP glucosyltransferase monoglucosyl (R_rxn10285)
   UDPglucose + 12ditdglyc <=> UDP + m12ditglyc  (cytosol)
   Genes: Peptostreptococcaceae_MAG_01__testmultiplegenomes.RAST.CDS.761

140. isotetradecanoyl UDP glucosyltransferase diglucosyl (R_rxn10276)
   UDPglucose + m12ditglyc <=> UDP + diglcpgi14  (cytosol)
   Genes: Peptostreptococcaceae_MAG_01__testmultiplegenomes.RAST.CDS.761

141. isopentadecanoyl UDP glucosyltransferase monoglucosyl (R_rxn10286)
   UDPglucose + 12dipdglyc <=> UDP + m12dipglyc  (cytosol)
   Genes: Peptostreptococcaceae_MAG_01__testmultiplegenomes.RAST.CDS.761

142. isopentadecanoyl UDP glucosyltransferase diglucosyl (R_rxn10277)
   UDPglucose + m12dipglyc <=> UDP + diglcpgi15  (cytosol)
   Genes: Peptostreptococcaceae_MAG_01__testmultiplegenomes.RAST.CDS.761

143. anteisopentadecanoyl UDP glucosyltransferase monoglucosyl (R_rxn10287)
   UDPglucose + 12daipdglyc <=> UDP + m12dapglyc  (cytosol)
   Genes: Peptostreptococcaceae_MAG_01__testmultiplegenomes.RAST.CDS.761

144. anteisopentadecanoyl UDP glucosyltransferase diglucosyl (R_rxn10278)
   UDPglucose + m12dapglyc <=> UDP + diglcpgai15  (cytosol)
   Genes: Peptostreptococcaceae_MAG_01__testmultiplegenomes.RAST.CDS.761

145. isohexadecanoyl UDP glucosyltransferase monoglucosyl (R_rxn10288)
   UDPglucose + 12dixdglyc <=> UDP + m12dixglyc  (cytosol)
   Genes: Peptostreptococcaceae_MAG_01__testmultiplegenomes.RAST.CDS.761

146. isohexadecanoyl UDP glucosyltransferase diglucosyl (R_rxn10279)
   UDPglucose + m12dixglyc <=> UDP + diglcpgi16  (cytosol)
   Genes: Peptostreptococcaceae_MAG_01__testmultiplegenomes.RAST.CDS.761

147. diaminopimelate dehydrogenase (R_rxn10484)
   2 H+ + Ammonium + NADPH + 2,3,4,5-Tetrahydrodipicolinate => NADP+ + 26dap_M  (cytosol)
   Genes: unknown gene

148. 2 octaprenyl 6 methoxyphenol hydroxylase (R_rxn12224)
   O2 + 2-Octaprenyl-6-methoxyphenol => H2O + 2-Octaprenyl-6-methoxy-1,4-benzoquinone  (cytosol)
   Genes: unknown gene

149. 2 octaprenylphenol hydroxylase (R_rxn12225)
   O2 + 2 2-Octaprenylphenol => 2 2-Octaprenyl-6-hydroxyphenol  (cytosol)
   Genes: unknown gene

150. methionyl aminopeptidase (R_rxn12638)
   H2O + Glycylproline => L-Proline + Glycine  (cytosol)
   Genes: Peptostreptococcaceae_MAG_01__testmultiplegenomes.RAST.CDS.1289

151. RXN0 6979c (R_rxn12643), EC 3.4.13.18
   H2O + L alaninylleucine => L-Alanine + L-Leucine  (cytosol)
   Genes: Peptostreptococcaceae_MAG_01__testmultiplegenomes.RAST.CDS.1289

152. Protein biosynthesis (R_rxn13782)
   => proteinsynth  (cytosol)
   Genes: (Peptostreptococcaceae_MAG_01__testmultiplegenomes.RAST.CDS.1547 and Peptostreptococcaceae_MAG_01__testmultiplegenomes.RAST.CDS.1570 and Peptostreptococcaceae_MAG_01__testmultiplegenomes.RAST.CDS.872 and Peptostreptococcaceae_MAG_01__testmultiplegenomes.RAST.CDS.541 and Peptostreptococcaceae_MAG_01__testmultiplegenomes.RAST.CDS.1650 and Peptostreptococcaceae_MAG_01__testmultiplegenomes.RAST.CDS.236 and Peptostreptococcaceae_MAG_01__testmultiplegenomes.RAST.CDS.984 and (Peptostreptococcaceae_MAG_01__testmultiplegenomes.RAST.CDS.331 or Peptostreptococcaceae_MAG_01__testmultiplegenomes.RAST.CDS.1633) and (Peptostreptococcaceae_MAG_01__testmultiplegenomes.RAST.CDS.1330 or Peptostreptococcaceae_MAG_01__testmultiplegenomes.RAST.CDS.461) and Peptostreptococcaceae_MAG_01__testmultiplegenomes.RAST.CDS.1846 and Peptostreptococcaceae_MAG_01__testmultiplegenomes.RAST.CDS.1287 and Peptostreptococcaceae_MAG_01__testmultiplegenomes.RAST.CDS.1548 and (Peptostreptococcaceae_MAG_01__testmultiplegenomes.RAST.CDS.2066 or Peptostreptococcaceae_MAG_01__testmultiplegenomes.RAST.CDS.1501) and Peptostreptococcaceae_MAG_01__testmultiplegenomes.RAST.CDS.733 and Peptostreptococcaceae_MAG_01__testmultiplegenomes.RAST.CDS.1925 and (Peptostreptococcaceae_MAG_01__testmultiplegenomes.RAST.CDS.2159 or Peptostreptococcaceae_MAG_01__testmultiplegenomes.RAST.CDS.154) and Peptostreptococcaceae_MAG_01__testmultiplegenomes.RAST.CDS.1228 and (Peptostreptococcaceae_MAG_01__testmultiplegenomes.RAST.CDS.1514 or Peptostreptococcaceae_MAG_01__testmultiplegenomes.RAST.CDS.1769) and Peptostreptococcaceae_MAG_01__testmultiplegenomes.RAST.CDS.1345 and Peptostreptococcaceae_MAG_01__testmultiplegenomes.RAST.CDS.2158 and Peptostreptococcaceae_MAG_01__testmultiplegenomes.RAST.CDS.1768 and Peptostreptococcaceae_MAG_01__testmultiplegenomes.RAST.CDS.1464 and Peptostreptococcaceae_MAG_01__testmultiplegenomes.RAST.CDS.269 and Peptostreptococcaceae_MAG_01__testmultiplegenomes.RAST.CDS.601 and Peptostreptococcaceae_MAG_01__testmultiplegenomes.RAST.CDS.1652 and (Peptostreptococcaceae_MAG_01__testmultiplegenomes.RAST.CDS.1825 or Peptostreptococcaceae_MAG_01__testmultiplegenomes.RAST.CDS.358) and Peptostreptococcaceae_MAG_01__testmultiplegenomes.RAST.CDS.1290) or Peptostreptococcaceae_MAG_01__testmultiplegenomes.RAST.CDS.1843 or Peptostreptococcaceae_MAG_01__testmultiplegenomes.RAST.CDS.2098

153. DNA replication (R_rxn13783)
   => dnarep  (cytosol)
   Genes: Peptostreptococcaceae_MAG_01__testmultiplegenomes.RAST.CDS.1263 or (Peptostreptococcaceae_MAG_01__testmultiplegenomes.RAST.CDS.1202 and Peptostreptococcaceae_MAG_01__testmultiplegenomes.RAST.CDS.2255 and (Peptostreptococcaceae_MAG_01__testmultiplegenomes.RAST.CDS.2185 or Peptostreptococcaceae_MAG_01__testmultiplegenomes.RAST.CDS.95) and Peptostreptococcaceae_MAG_01__testmultiplegenomes.RAST.CDS.1631 and Peptostreptococcaceae_MAG_01__testmultiplegenomes.RAST.CDS.1968 and Peptostreptococcaceae_MAG_01__testmultiplegenomes.RAST.CDS.1415 and (Peptostreptococcaceae_MAG_01__testmultiplegenomes.RAST.CDS.1417 or Peptostreptococcaceae_MAG_01__testmultiplegenomes.RAST.CDS.1717 or Peptostreptococcaceae_MAG_01__testmultiplegenomes.RAST.CDS.1651) and Peptostreptococcaceae_MAG_01__testmultiplegenomes.RAST.CDS.1480 and (Peptostreptococcaceae_MAG_01__testmultiplegenomes.RAST.CDS.332 or Peptostreptococcaceae_MAG_01__testmultiplegenomes.RAST.CDS.1632) and Peptostreptococcaceae_MAG_01__testmultiplegenomes.RAST.CDS.906 and Peptostreptococcaceae_MAG_01__testmultiplegenomes.RAST.CDS.739 and (Peptostreptococcaceae_MAG_01__testmultiplegenomes.RAST.CDS.1823 or Peptostreptococcaceae_MAG_01__testmultiplegenomes.RAST.CDS.1602) and Peptostreptococcaceae_MAG_01__testmultiplegenomes.RAST.CDS.1969 and Peptostreptococcaceae_MAG_01__testmultiplegenomes.RAST.CDS.2124) or Peptostreptococcaceae_MAG_01__testmultiplegenomes.RAST.CDS.296

154. RNA transcription (R_rxn13784)
   => rnatrans  (cytosol)
   Genes: (Peptostreptococcaceae_MAG_01__testmultiplegenomes.RAST.CDS.1820 or Peptostreptococcaceae_MAG_01__testmultiplegenomes.RAST.CDS.1620) and Peptostreptococcaceae_MAG_01__testmultiplegenomes.RAST.CDS.1265 and (Peptostreptococcaceae_MAG_01__testmultiplegenomes.RAST.CDS.330 or Peptostreptococcaceae_MAG_01__testmultiplegenomes.RAST.CDS.1634) and (Peptostreptococcaceae_MAG_01__testmultiplegenomes.RAST.CDS.1820 or Peptostreptococcaceae_MAG_01__testmultiplegenomes.RAST.CDS.1620) and Peptostreptococcaceae_MAG_01__testmultiplegenomes.RAST.CDS.2053

155. RXN 13329c (R_rxn23589)
   Ammonium + Glyoxylate => H2O + imogly  (cytosol)
   Genes: unknown gene

156. hydrogen ferredoxin oxidoreductase (R_rxn05759), EC 1.12.7.2, 1.12.99.-
   2 H+ + 2 Reduced ferredoxin <=> 2 Oxidized ferredoxin + Hydrogen  (cytosol)
   Genes: (Peptostreptococcaceae_MAG_01__testmultiplegenomes.RAST.CDS.1679 or Peptostreptococcaceae_MAG_01__testmultiplegenomes.RAST.CDS.1077) or Peptostreptococcaceae_MAG_01__testmultiplegenomes.RAST.CDS.336 or (Peptostreptococcaceae_MAG_01__testmultiplegenomes.RAST.CDS.1078 or Peptostreptococcaceae_MAG_01__testmultiplegenomes.RAST.CDS.1680) or (Peptostreptococcaceae_MAG_01__testmultiplegenomes.RAST.CDS.337 or Peptostreptococcaceae_MAG_01__testmultiplegenomes.RAST.CDS.1681) or (Peptostreptococcaceae_MAG_01__testmultiplegenomes.RAST.CDS.1693 or Peptostreptococcaceae_MAG_01__testmultiplegenomes.RAST.CDS.1246) or (Peptostreptococcaceae_MAG_01__testmultiplegenomes.RAST.CDS.1255 or Peptostreptococcaceae_MAG_01__testmultiplegenomes.RAST.CDS.1245)

157. 3 indol 3 ylpyruvate ferredoxin oxidoreductase decarboxylating CoA indole acetylating (R_rxn07193), EC 1.2.7.8
   CoA + Oxidized ferredoxin + Indolepyruvate <=> CO2 + Reduced ferredoxin + S-2-(indol-3-yl)acetyl-CoA  (cytosol)
   Genes: Peptostreptococcaceae_MAG_01__testmultiplegenomes.RAST.CDS.1438 or (Peptostreptococcaceae_MAG_01__testmultiplegenomes.RAST.CDS.1439 or Peptostreptococcaceae_MAG_01__testmultiplegenomes.RAST.CDS.1342)

158. pyruvate ferredoxin oxidoreductase (R_rxn05938), EC 1.2.7.1
   H+ + CO2 + Acetyl-CoA + Reduced ferredoxin => Pyruvate + CoA + Oxidized ferredoxin  (cytosol)
   Genes: Peptostreptococcaceae_MAG_01__testmultiplegenomes.RAST.CDS.727

159. biotin carboxyl carrier protein carbon dioxide ligase ADP forming (R_rxn06672), EC 6.3.4.14
   ATP + Bicarbonate + Holocarboxylase (biotin covalent bound to Lys residue of apoC) => H+ + ADP + Phosphate + Apocarboxylase (Lys residue)  (cytosol)
   Genes: Peptostreptococcaceae_MAG_01__testmultiplegenomes.RAST.CDS.625 and Peptostreptococcaceae_MAG_01__testmultiplegenomes.RAST.CDS.624 and Peptostreptococcaceae_MAG_01__testmultiplegenomes.RAST.CDS.1841

160. Acetyl CoA carbon dioxide ligase ADP forming (R_rxn06673), EC 6.4.1.2
   Acetyl-CoA + Apocarboxylase (Lys residue) => Malonyl CoA + Holocarboxylase (biotin covalent bound to Lys residue of apoC)  (cytosol)
   Genes: Peptostreptococcaceae_MAG_01__testmultiplegenomes.RAST.CDS.11 and Peptostreptococcaceae_MAG_01__testmultiplegenomes.RAST.CDS.12